One subsystem of Path2Models BMID000000142160, a genome-scale metabolic model of Clostridium difficile BI1: 17 reactions and 35 genes.
The model assigns no subsystems; reactions are grouped by the KEGG pathway of their KEGG reaction, so a group may be only a fragment of its pathway. Arrows are two-way because the pipeline did not curate directions.

1. D-fructose-1,6-bisphosphate D-glyceraldehyde-3-phosphate-lyase (glycerone-phosphate-forming), EC 4.1.2.13
   D-fructofuranose 1,6-bisphosphate(4-) <=> D-glyceraldehyde 3-phosphate + glycerone phosphate  (intracellular)
   Genes: CDBI1_01980 or CDBI1_15175

2. ATP:D-fructose-6-phosphate 1-phosphotransferase, EC 2.7.1.11
   H(+) + D-fructofuranose 1,6-bisphosphate(4-) + ADP <=> ATP + beta-D-fructofuranose 6-phosphate(2-)  (intracellular)
   Genes: CDBI1_14830 or CDBI1_14995 or CDBI1_16485 or CDBI1_05365

3. D-Fructose-1,6-bisphosphate 1-phosphohydrolase, EC 3.1.3.11
   H2O + D-fructofuranose 1,6-bisphosphate(4-) <=> beta-D-fructofuranose 6-phosphate(2-) + phosphate  (intracellular)
   Genes: CDBI1_05365 or CDBI1_14830 or CDBI1_14995 or CDBI1_16485

4. 3-Phospho-D-glycerate:NAD+ 2-oxidoreductase, EC 1.1.1.95
   H(+) + NADH(2-) + 3-phospho-hydroxypyruvate <=> 3-phospho-D-glycerate + NAD(+)  (intracellular)
   Genes: CDBI1_04455

5. 2-Phospho-D-glycerate 2,3-phosphomutase, EC 5.4.2.1, 5.4.2.4
   3-phospho-D-glycerate <=> 2-phospho-D-glycerate  (intracellular)
   Genes: CDBI1_08970 or CDBI1_15490

6. 2-phospho-D-glycerate hydro-lyase (phosphoenolpyruvate-forming), EC 4.2.1.11
   H2O + phosphoenolpyruvate <=> 2-phospho-D-glycerate  (intracellular)
   Genes: CDBI1_15485

7. acetyl-CoA:phosphate acetyltransferase, EC 2.3.1.8
   CoA + acetyl phosphate(2-) <=> acetyl-CoA(4-) + phosphate  (intracellular)
   Genes: CDBI1_13055

8. carbon monoxide dehydrogenase/acetyl-CoA synthase (CODH/ACS), EC 1.2.7.4, 1.2.99.2, 2.1.1.245, 2.3.1.-, 2.3.1.169
   H(+) + acetyl-CoA(4-) + 5,6,7,8-tetrahydromethanopterin(3-) <=> CoA + 5-methyl-5,6,7,8-tetrahydromethanopterin + carbon monoxide(1+)  (intracellular)
   Genes: CDBI1_03465 or CDBI1_03470 or CDBI1_00950 or CDBI1_00955 or CDBI1_03420 or CDBI1_10060 or CDBI1_10095 or CDBI1_10155 or CDBI1_03480

9. carbon-monoxide,water:ferredoxin oxidoreductase, EC 1.2.7.4
   CO(2) + reduced ferredoxin <=> oxidized ferredoxin + H2O + carbon monoxide(1+)  (intracellular)
   Genes: CDBI1_00950 or CDBI1_00955 or CDBI1_03420 or CDBI1_10060 or CDBI1_10095 or CDBI1_10155

10. pyruvate:ferredoxin 2-oxidoreductase (CoA-acetylating), EC 1.2.7.-, 1.2.7.1
   H(+) + CO(2) + reduced ferredoxin + acetyl-CoA(4-) <=> CoA + oxidized ferredoxin + pyruvate  (intracellular)
   Genes: CDBI1_13050 or CDBI1_00195 or CDBI1_00200 or CDBI1_00205 or CDBI1_00210 or CDBI1_03455 or CDBI1_03635 or CDBI1_04970 or CDBI1_16090

11. ATP:pyruvate,water phosphotransferase, EC 2.7.9.2
   H2O + pyruvate + ATP <=> 2 H(+) + AMP + phosphoenolpyruvate + phosphate  (intracellular)
   Genes: CDBI1_02700 or CDBI1_16480

12. ATP:acetate phosphotransferase, EC 2.7.2.1, 2.7.2.15
   acetyl phosphate(2-) + ADP <=> acetate + ATP  (intracellular)
   Genes: CDBI1_05280

13. 5,10-Methylenetetrahydrofolate:glycine hydroxymethyltransferase, EC 2.1.2.1
   (6R)-5,10-methylenetetrahydrofolate + H2O + glycine <=> L-serine + (6S)-5,6,7,8-tetrahydrofolate  (intracellular)
   Genes: CDBI1_13280 or CDBI1_13860

14. 5,10-methylenetetrahydromethanopterin:glycine hydroxymethyltransferase, EC 2.1.2.-, 2.1.2.1
   H2O + glycine + 5,10-methylenetetrahydromethanopterin(3-) <=> L-serine + 5,6,7,8-tetrahydromethanopterin(3-)  (intracellular)
   Genes: CDBI1_13280 or CDBI1_13860

15. L-Serine:glyoxylate aminotransferase, EC 2.6.1.45
   L-serine + glyoxylate <=> glycine + 3-hydroxypyruvate  (intracellular)
   Genes: CDBI1_13280 or CDBI1_13860

16. R08060, EC 1.2.99.5
   N-formylmethanofuran(5-) + H2O <=> methanofuranate(4-) + formate  (intracellular)
   Genes: CDBI1_00935

17. Formylmethanofuran:(acceptor) oxidoreductase, EC 1.2.99.5
   4 H(+) + methanofuranate(4-) + CO(2) + AH2 <=> N-formylmethanofuran(5-) + H2O + an oxidized electron acceptor  (intracellular)
   Genes: CDBI1_00935

Subsystem: Methane metabolism